A KEGG organism pathway
Organism: Sulfolobus acidocaldarius Ron12/I (Prokaryotes > Archaea > Thermoproteota > Sulfolobus)
The steps and any description are KEGG's general ones. This genome's genes are matched to them by orthology.
Only part of this genome's gene assignments is listed here.

Reaction sequence 1:
(1) 3-Methyl-2-oxobutanoic acid + Acetyl-CoA => alpha-Isopropylmalate. alpha-Isopropylmalate + CoA <=> Acetyl-CoA + 3-Methyl-2-oxobutanoic acid + H2O (R01213, EC 2.3.3.13). Catalysed by 2-isopropylmalate synthase: aksA (SacRon12I_04550), SacRon12I_06355.
(2) alpha-Isopropylmalate => (2R,3S)-3-Isopropylmalate. alpha-Isopropylmalate <=> 2-Isopropylmaleate + H2O (R03968, EC 4.2.1.33). Catalysed by 3-isopropylmalate/(R)-2-methylmalate dehydratase small subunit: leuD (SacRon12I_01230). Then: (2R,3S)-3-Isopropylmalate <=> 2-Isopropylmaleate + H2O (R04001, EC 4.2.1.33). Catalysed by 3-isopropylmalate/(R)-2-methylmalate dehydratase small subunit: leuD.
(3) (2R,3S)-3-Isopropylmalate => 4-Methyl-2-oxopentanoate. (2R,3S)-3-Isopropylmalate + NAD+ <=> (2S)-2-Isopropyl-3-oxosuccinate + NADH + H+ (R04426, EC 1.1.1.85). Catalysed by 3-isopropylmalate dehydrogenase: SacRon12I_02905. Then: 4-Methyl-2-oxopentanoate + CO2 <=> (2S)-2-Isopropyl-3-oxosuccinate (R01652). Non-enzymatic.

Reaction sequence 2 (genes listed for only part of it):
(1) L-2-Aminoadipate => LysW-gamma-L-alpha-aminoadipate. L-2-Aminoadipate + alpha-Aminoadipate carrier protein LysW + ATP <=> LysW-gamma-L-alpha-aminoadipate + ADP + Orthophosphate (R09775, EC 6.3.2.43). Catalysed by [lysine-biosynthesis-protein LysW]---L-2-aminoadipate ligase: SacRon12I_03650.
(2) LysW-gamma-L-alpha-aminoadipate => LysW-gamma-L-alpha-aminoadipyl 6-phosphate. LysW-gamma-L-alpha-aminoadipate + ATP <=> LysW-gamma-L-alpha-aminoadipyl 6-phosphate + ADP (R09776, EC 2.7.2.17). Catalysed by [amino group carrier protein]-L-2-aminoadipate/L-glutamate 6-kinase: SacRon12I_03635.
(3) LysW-gamma-L-alpha-aminoadipyl 6-phosphate => LysW-gamma-L-alpha-aminoadipate 6-semialdehyde. LysW-gamma-L-alpha-aminoadipyl 6-phosphate + NADPH + H+ <=> LysW-gamma-L-alpha-aminoadipate 6-semialdehyde + NADP+ + Orthophosphate (R09777, EC 1.2.1.103). Catalysed by [amino group carrier protein]-6-phospho-L-2-aminoadipate/5-phospho-L-glutamate reductase: argC (SacRon12I_03630).
(4) LysW-gamma-L-alpha-aminoadipate 6-semialdehyde => LysW-gamma-L-lysine. Reaction R09778.
(5) LysW-gamma-L-lysine => L-Lysine. Reaction R09779.

Reaction sequence 3 (genes listed for only part of it):
(1) Oxaloacetate + Acetyl-CoA => Citrate. Reaction R00351.
(2) Citrate => Isocitrate. Reaction R01325 then R01900 or R01324.
(3) Isocitrate => 2-Oxoglutarate. Isocitrate + NADP+ <=> Oxalosuccinate + NADPH + H+ (R01899, EC 1.1.1.42). Catalysed by isocitrate dehydrogenase: SacRon12I_11805. Then: Oxalosuccinate <=> 2-Oxoglutarate + CO2 (R00268, EC 1.1.1.42). Catalysed by isocitrate dehydrogenase: SacRon12I_11805. Alternatively: Isocitrate + NADP+ <=> 2-Oxoglutarate + CO2 + NADPH + H+ (R00267, EC 1.1.1.42). Catalysed by isocitrate dehydrogenase: SacRon12I_11805.

Further reactions:
- Pyruvate => (S)-2-Acetolactate. (S)-2-Acetolactate + CO2 <=> 2 Pyruvate (R00226, EC 2.2.1.6). Catalysed by acetolactate synthase I/II/III large subunit: SacRon12I_07580.
- 2-Oxobutanoate => (S)-2-Aceto-2-hydroxybutanoate. Pyruvate + 2-Oxobutanoate <=> (S)-2-Aceto-2-hydroxybutanoate + CO2 (R08648, EC 2.2.1.6). Catalysed by acetolactate synthase I/II/III large subunit: SacRon12I_07580.
- LysW-L-glutamate => LysW-L-glutamyl 5-phosphate. LysW-L-glutamate + ATP <=> LysW-L-glutamyl 5-phosphate + ADP (R10930, EC 2.7.2.19). Catalysed by [amino group carrier protein]-L-2-aminoadipate/L-glutamate 6-kinase: SacRon12I_03635.
- LysW-L-glutamyl 5-phosphate => LysW-L-glutamate 5-semialdehyde. LysW-L-glutamyl 5-phosphate + NADPH + H+ <=> LysW-L-glutamate 5-semialdehyde + NADP+ + Orthophosphate (R10931, EC 1.2.1.106). Catalysed by [amino group carrier protein]-6-phospho-L-2-aminoadipate/5-phospho-L-glutamate reductase: argC.
- (R)-2-Methylmalate => 2-Methylmaleate. (R)-2-Methylmalate <=> 2-Methylmaleate + H2O (R03896, EC 4.2.1.35). Catalysed by 3-isopropylmalate/(R)-2-methylmalate dehydratase small subunit: leuD.
- 2-Methylmaleate => D-erythro-3-Methylmalate. 2-Methylmaleate + H2O <=> D-erythro-3-Methylmalate (R03898, EC 4.2.1.35). Catalysed by 3-isopropylmalate/(R)-2-methylmalate dehydratase small subunit: leuD.
- D-erythro-3-Methylmalate => 2-Oxobutanoate. 2-Oxobutanoate + CO2 + NADH + H+ <=> D-erythro-3-Methylmalate + NAD+ (R00994, EC 1.1.1.85). Catalysed by 3-isopropylmalate dehydrogenase: SacRon12I_02905.
- Links 2-Oxoglutarate + L-Phenylalanine and L-Glutamate + Phenylpyruvate. L-Phenylalanine + 2-Oxoglutarate <=> Phenylpyruvate + L-Glutamate (R00694, EC 2.6.1.1). Catalysed by aspartate aminotransferase: SacRon12I_06950.
- Links 2-Oxoglutarate + L-Tyrosine and L-Glutamate + 3-(4-Hydroxyphenyl)pyruvate. L-Tyrosine + 2-Oxoglutarate <=> 3-(4-Hydroxyphenyl)pyruvate + L-Glutamate (R00734, EC 2.6.1.1). Catalysed by aspartate aminotransferase: SacRon12I_06950.
- 2-Oxoglutarate => Succinyl-CoA. 2 Reduced ferredoxin + Succinyl-CoA + CO2 + 2 H+ <=> 2 Oxidized ferredoxin + 2-Oxoglutarate + CoA (R01197, EC 1.2.7.11, 1.2.7.3). Catalysed by 2-oxoglutarate/2-oxoacid ferredoxin oxidoreductase subunit alpha: SacRon12I_01005, SacRon12I_11495; 2-oxoglutarate/2-oxoacid ferredoxin oxidoreductase subunit beta: SacRon12I_01000, SacRon12I_11500.
- 2-Oxoglutarate => Succinyl-CoA. 2-Oxoglutarate + CoA + NAD+ <=> Succinyl-CoA + CO2 + NADH + H+ (R08549, EC 1.2.1.105). Catalysed by dihydrolipoyl dehydrogenase: SacRon12I_00645, SacRon12I_01660.
- 2-Oxoadipate => Glutaryl-CoA. 2-Oxoadipate + CoA + NAD+ <=> Glutaryl-CoA + CO2 + NADH + H+ (R01933, EC 1.2.1.-). Catalysed by dihydrolipoyl dehydrogenase: SacRon12I_00645, SacRon12I_01660.
- Pyruvate => Acetyl-CoA. Pyruvate + CoA + NAD+ <=> Acetyl-CoA + CO2 + NADH + H+ (R00209, EC 1.2.1.104). Catalysed by dihydrolipoyl dehydrogenase: SacRon12I_00645, SacRon12I_01660.
- Pyruvate => Acetyl-CoA. 2 Reduced ferredoxin + Acetyl-CoA + CO2 + 2 H+ <=> 2 Oxidized ferredoxin + Pyruvate + CoA (R01196, EC 1.2.7.1, 1.2.7.11). Catalysed by pyruvate ferredoxin oxidoreductase alpha subunit: SacRon12I_11220; pyruvate ferredoxin oxidoreductase beta subunit: SacRon12I_11225; pyruvate ferredoxin oxidoreductase delta subunit: SacRon12I_05280, SacRon12I_11215; pyruvate ferredoxin oxidoreductase gamma subunit: SacRon12I_11210; 2-oxoglutarate/2-oxoacid ferredoxin oxidoreductase subunit alpha: SacRon12I_01005, SacRon12I_11495; 2-oxoglutarate/2-oxoacid ferredoxin oxidoreductase subunit beta: SacRon12I_01000, SacRon12I_11500.
- 3-Methyl-2-oxobutanoic acid => 2-Methylpropanoyl-CoA. 3-Methyl-2-oxobutanoic acid + CoA + NAD+ <=> 2-Methylpropanoyl-CoA + CO2 + NADH + H+ (R01210, EC 1.2.1.25). Catalysed by dihydrolipoyl dehydrogenase: SacRon12I_00645, SacRon12I_01660.
- 2-Oxobutanoate => Propanoyl-CoA. 2 Oxidized ferredoxin + 2-Oxobutanoate + CoA <=> 2 Reduced ferredoxin + Propanoyl-CoA + CO2 + 2 H+ (R01199, EC 1.2.7.1). Catalysed by pyruvate ferredoxin oxidoreductase alpha subunit: SacRon12I_11220; pyruvate ferredoxin oxidoreductase beta subunit: SacRon12I_11225; pyruvate ferredoxin oxidoreductase delta subunit: SacRon12I_05280, SacRon12I_11215; pyruvate ferredoxin oxidoreductase gamma subunit: SacRon12I_11210.
- (S)-3-Methyl-2-oxopentanoic acid => (S)-2-Methylbutanoyl-CoA. (S)-3-Methyl-2-oxopentanoic acid + CoA + NAD+ <=> (S)-2-Methylbutanoyl-CoA + CO2 + NADH + H+ (R03171, EC 1.2.1.25). Catalysed by dihydrolipoyl dehydrogenase: SacRon12I_00645, SacRon12I_01660.
- Oxaloacetate <=> L-Aspartate. L-Aspartate + 2-Oxoglutarate <=> Oxaloacetate + L-Glutamate (R00355, EC 2.6.1.1). Catalysed by aspartate aminotransferase: SacRon12I_06950.
- alpha-Isopropylmalate => (2R,3S)-3-Isopropylmalate. (2R,3S)-3-Isopropylmalate <=> alpha-Isopropylmalate (R10170, EC 4.2.1.33). Catalysed by 3-isopropylmalate/(R)-2-methylmalate dehydratase small subunit: leuD.
- (2R,3S)-3-Isopropylmalate => 4-Methyl-2-oxopentanoate. (2R,3S)-3-Isopropylmalate + NAD+ <=> 4-Methyl-2-oxopentanoate + CO2 + NADH + H+ (R10052, EC 1.1.1.85). Catalysed by 3-isopropylmalate dehydrogenase: SacRon12I_02905.
- 4-Methyl-2-oxopentanoate => 3-Methylbutanoyl-CoA. 4-Methyl-2-oxopentanoate + CoA + NAD+ <=> 3-Methylbutanoyl-CoA + CO2 + NADH + H+ (R01651, EC 1.2.1.25). Catalysed by dihydrolipoyl dehydrogenase: SacRon12I_00645, SacRon12I_01660.

The pathway described above: 2-Oxocarboxylic acid metabolism - Sulfolobus acidocaldarius Ron12/I
KEGG pathway sacr01210
Class: Pathway map

2-Oxocarboxylic acids, also called 2-oxo acids and alpha-keto acids, are the most elementary set of metabolites that includes pyruvate (2-oxopropanoate), 2-oxobutanoate, oxaloacetate (2-oxosuccinate) and 2-oxoglutarate. This diagram illustrates the architecture of chain extension and modification reaction modules for 2-oxocarboxylic acids. The chain extension module RM001 is a tricarboxylic pathway where acetyl-CoA derived carbon is used to extend the chain length by one. The chain modification modules RM002 (including RM032) and RM033, together with a reductive amination step (RC00006 or RC00036), generate basic and branched-chain amino acids, respectively. The modification module RM030 is used in the biosynthesis of glucosinolates, a class of plant secondary metabolites, for conversion to oxime followed by addition of thio-glucose moiety. Furthermore, the chain extension from 2-oxoadipate to 2-oxosuberate is followed by coenzyme B biosynthesis in methonogenic archaea.

Modules complete in this genome:
- Lysine biosynthesis, mediated by LysW, 2-aminoadipate => lysine (M00031)
- Citrate cycle, first carbon oxidation, oxaloacetate => 2-oxoglutarate (M00010)
- Citrate cycle, second carbon oxidation, 2-oxoglutarate => oxaloacetate (M00011)
- Ornithine biosynthesis, mediated by LysW, glutamate => ornithine (M00763)
- Leucine biosynthesis, 2-oxoisovalerate => 2-oxoisocaproate (M00432)
- Pyruvate oxidation, pyruvate => acetyl-CoA (M00307)
